AGORA2 Haemophilus haemolyticus M21127: Glycine, serine, alanine, and threonine metabolism
Organism: Haemophilus haemolyticus M21127
15 reactions and 23 genes.
Reactions are grouped by the subsystem they have in other AGORA2 strains.

reaction | equation | compartment | EC | gene rule | PMID
ASPKi: aspartate kinase, irreversible | L-aspartate + ATP → 4-Phospho-L-aspartate + ADP | cytoplasm | - | GGA_RS06860 or GGA_RS07965 | -
ASAD: aspartate-semialdehyde dehydrogenase | L-Aspartate 4-semialdehyde + NADP+ + phosphate ⇌ 4-Phospho-L-aspartate + H+ + NADPH | cytoplasm | 1.2.1.11 | GGA_RS00195 or GGA_RS04285 or WP_005636081.1 or WP_005634647.1 or GGA_RS04285 or GGA_RS00195 or WP_005636081.1 or WP_005634647.1 | -
CHOLSH: Choline sulfate sulfohydrolase | Choline sulfate + H2O → Choline + H+ + sulfate | cytoplasm | 3.1.6.6 | GGA_RS04250 | -
GCCc: glycine-cleavage complex | Dihydrolipolprotein + NAD+ → H+ + Lipoylprotein + NADH | cytoplasm | 1.8.1.4 | GGA_RS03970 | -
GLYD: glycerate dehydrogenase | H+ + 3-hydroxypyruvate + NADH ⇌ D-glycerate + NAD+ | cytoplasm | 1.1.1.29 | GGA_RS07320 or WP_032827915.1 | -
HSDx: homoserine dehydrogenase (NADH) | L-homoserine + NAD+ ⇌ L-Aspartate 4-semialdehyde + H+ + NADH | cytoplasm | 1.1.1.3 | GGA_RS07965 or GGA_RS07965 | -
HSDy: homoserine dehydrogenase (NADPH) | L-homoserine + NADP+ ⇌ L-Aspartate 4-semialdehyde + H+ + NADPH | cytoplasm | 1.1.1.3 | GGA_RS07965 or GGA_RS07965 | -
HSK: homoserine kinase | ATP + L-homoserine → ADP + H+ + O-phosphonato-L-homoserine(2-) | cytoplasm | 2.7.1.39 | GGA_RS07970 or WP_005633230.1 | -
THRS: Threonine Synthase | H2O + O-phosphonato-L-homoserine(2-) → phosphate + L-threonine | cytoplasm | 4.2.3.1 | GGA_RS07975 or WP_005633228.1 | -
THRD_L: L-Threonine Deaminase | L-threonine → 2-Oxobutanoate + Ammonium | cytoplasm | 4.3.1.19 | GGA_RS01750 | -
OCSERAL: O-carbamoyl-L-serine ammonia-lyase (decarboxylating; pyruvate-forming) | H2O + H+ + O-Carbamoyl-L-serine ⇌ CO2 + 2 Ammonium + Pyruvate | cytoplasm | - | WP_005634297.1 | -
PGCDr: 3-Phospho-D-glycerateNAD+ 2-oxidoreductase | 3-Phospho-D-glycerate + NAD+ ⇌ 3-phosphonatooxypyruvate(3-) + H+ + NADH | cytoplasm | 1.1.1.95 | GGA_RS01685 or WP_005635699.1 | -
PSERT: Phosphoserine Transaminase | 3-phosphonatooxypyruvate(3-) + L-glutamate → 2-Oxoglutarate + O-Phospho-L-serine | cytoplasm | 2.6.1.52 | GGA_RS03540 | -
PSP_L: Phosphoserine Phosphatase (L-Serine) | H2O + O-Phospho-L-serine → phosphate + L-serine | cytoplasm | 3.1.3.3 | GGA_RS04725 or WP_005634460.1 | -
GHMT2r: Glycine Hydroxymethyltransferase, Reversible | L-serine + 5,6,7,8-Tetrahydrofolate ⇌ Glycine + H2O + 5,10-Methylenetetrahydrofolate | cytoplasm | 2.1.2.1 | GGA_RS05425 or WP_005634201.1 | -

Genes: GGA_RS00195, GGA_RS04285, WP_005636081.1, WP_005634647.1, GGA_RS06860, GGA_RS07965, GGA_RS04250, GGA_RS03970, GGA_RS05425, WP_005634201.1, GGA_RS07320, WP_032827915.1, GGA_RS07970, WP_005633230.1, WP_005634297.1, GGA_RS01685, WP_005635699.1, GGA_RS03540, GGA_RS04725, WP_005634460.1, GGA_RS01750, GGA_RS07975, WP_005633228.1